# Biosynthesis of secondary metabolites - Proteus penneri (part 2 of 3)
KEGG pathway ppee01110
Organism: Proteus penneri (Prokaryotes > Bacteria > Enterobacteria > Proteus)
The steps and any description are KEGG's general ones. This genome's genes are matched to them by orthology.
Only part of this genome's gene assignments is listed here.

## Threonine biosynthesis, aspartate => homoserine => threonine (module M00018, complete in this genome)
Step 3: L-Aspartate 4-semialdehyde <=> L-Homoserine. L-Homoserine + NAD+ <=> L-Aspartate 4-semialdehyde + NADH + H+ (R01773, EC 1.1.1.3). Catalysed by bifunctional aspartokinase / homoserine dehydrogenase 1: thrA; bifunctional aspartokinase / homoserine dehydrogenase 2: I6G31_09225. Alternatively: L-Homoserine + NADP+ <=> L-Aspartate 4-semialdehyde + NADPH + H+ (R01775, EC 1.1.1.3). Catalysed by bifunctional aspartokinase / homoserine dehydrogenase 1: thrA; bifunctional aspartokinase / homoserine dehydrogenase 2: I6G31_09225.
Step 4: L-Homoserine <=> O-Phospho-L-homoserine. ATP + L-Homoserine <=> ADP + O-Phospho-L-homoserine (R01771, EC 2.7.1.39). Catalysed by homoserine kinase: thrB (I6G31_06470).
Step 5: O-Phospho-L-homoserine <=> L-Threonine. O-Phospho-L-homoserine + H2O <=> L-Threonine + Orthophosphate (R01466, EC 4.2.3.1). Catalysed by threonine synthase: thrC (I6G31_06465).

## Pantothenate biosynthesis, valine/L-aspartate => pantothenate (module M00119, complete in this genome)
Step 1: L-Valine <=> 3-Methyl-2-oxobutanoic acid. Reaction R01214 (ilvE), as in step 5 of module M00019.
Step 2: 3-Methyl-2-oxobutanoic acid <=> 2-Dehydropantoate. 5,10-Methylenetetrahydrofolate + 3-Methyl-2-oxobutanoic acid + H2O <=> Tetrahydrofolate + 2-Dehydropantoate (R01226, EC 2.1.2.11). Catalysed by 3-methyl-2-oxobutanoate hydroxymethyltransferase: panB (I6G31_05540).
Step 3: 2-Dehydropantoate <=> (R)-Pantoate. (R)-Pantoate + NADP+ <=> 2-Dehydropantoate + NADPH + H+ (R02472, EC 1.1.1.169). Catalysed by 2-dehydropantoate 2-reductase: panE (I6G31_06030).
Step 4: New starting compound: L-Aspartate <=> beta-Alanine. L-Aspartate <=> beta-Alanine + CO2 (R00489, EC 4.1.1.11). Catalysed by aspartate 1-decarboxylase: panD (I6G31_05550).
Step 5: (R)-Pantoate + beta-Alanine <=> Pantothenate. ATP + (R)-Pantoate + beta-Alanine <=> AMP + Diphosphate + Pantothenate (R02473, EC 6.3.2.1). Catalysed by pantoate--beta-alanine ligase: panC (I6G31_05545).

## Leucine biosynthesis, 2-oxoisovalerate => 2-oxoisocaproate (module M00432, complete in this genome)
Step 1: 3-Methyl-2-oxobutanoic acid + Acetyl-CoA <=> alpha-Isopropylmalate. alpha-Isopropylmalate + CoA <=> Acetyl-CoA + 3-Methyl-2-oxobutanoic acid + H2O (R01213, EC 2.3.3.13). Catalysed by 2-isopropylmalate synthase: leuA (I6G31_14305).
Step 2: alpha-Isopropylmalate <=> (2R,3S)-3-Isopropylmalate. alpha-Isopropylmalate <=> 2-Isopropylmaleate + H2O (R03968, EC 4.2.1.33). Catalysed by 3-isopropylmalate/(R)-2-methylmalate dehydratase large subunit: leuC (I6G31_14295); 3-isopropylmalate/(R)-2-methylmalate dehydratase small subunit: leuD (I6G31_14290). Then: (2R,3S)-3-Isopropylmalate <=> 2-Isopropylmaleate + H2O (R04001, EC 4.2.1.33). Catalysed by 3-isopropylmalate/(R)-2-methylmalate dehydratase large subunit: leuC; 3-isopropylmalate/(R)-2-methylmalate dehydratase small subunit: leuD.
Step 3: (2R,3S)-3-Isopropylmalate => 4-Methyl-2-oxopentanoate. (2R,3S)-3-Isopropylmalate + NAD+ <=> (2S)-2-Isopropyl-3-oxosuccinate + NADH + H+ (R04426, EC 1.1.1.85). Catalysed by 3-isopropylmalate dehydrogenase: leuB (I6G31_14300). Then: 4-Methyl-2-oxopentanoate + CO2 <=> (2S)-2-Isopropyl-3-oxosuccinate (R01652). Non-enzymatic.

## Phenylalanine biosynthesis, chorismate => phenylpyruvate => phenylalanine (module M00024, complete in this genome)
Step 1: Chorismate <=> Prephenate (R01715, EC 5.4.99.5). Catalysed by chorismate mutase / prephenate dehydratase: pheA (I6G31_04805); chorismate mutase / prephenate dehydrogenase: tyrA (I6G31_04815).
Step 2: Prephenate <=> Phenylpyruvate. Prephenate <=> Phenylpyruvate + H2O + CO2 (R01373, EC 4.2.1.51). Catalysed by chorismate mutase / prephenate dehydratase: pheA.
Step 3: Phenylpyruvate <=> L-Phenylalanine. L-Phenylalanine + 2-Oxoglutarate <=> Phenylpyruvate + L-Glutamate (R00694, EC 2.6.1.1, 2.6.1.57, 2.6.1.9). Catalysed by aspartate aminotransferase: I6G31_03365; histidinol-phosphate aminotransferase: hisC, I6G31_17560; aromatic-amino-acid transaminase: I6G31_11405.

## Cysteine biosynthesis, serine => cysteine (module M00021, complete in this genome)
Step 1: L-Serine <=> O-Acetyl-L-serine. L-Serine + Acetyl-CoA <=> O-Acetyl-L-serine + CoA (R00586, EC 2.3.1.30). Catalysed by serine O-acetyltransferase: I6G31_09385, cysE (I6G31_09390).
Step 2: O-Acetyl-L-serine + Hydrogen sulfide <=> L-Cysteine. O-Acetyl-L-serine + Hydrogen sulfide <=> L-Cysteine + Acetate (R00897, EC 2.5.1.47). Catalysed by cysteine synthase: cysK (I6G31_15295).

## C10-C20 isoprenoid biosynthesis, bacteria (module M00364, complete in this genome)
Step 1: Dimethylallyl diphosphate + Isopentenyl diphosphate <=> Geranyl diphosphate. Dimethylallyl diphosphate + Isopentenyl diphosphate <=> Diphosphate + Geranyl diphosphate (R01658, EC 2.5.1.1). Catalysed by farnesyl diphosphate synthase: ispA (I6G31_06050).
Step 2: Geranyl diphosphate + Isopentenyl diphosphate <=> trans,trans-Farnesyl diphosphate. Geranyl diphosphate + Isopentenyl diphosphate <=> Diphosphate + trans,trans-Farnesyl diphosphate (R02003, EC 2.5.1.10). Catalysed by farnesyl diphosphate synthase: ispA.
Step 3: trans,trans-Farnesyl diphosphate + Isopentenyl diphosphate <=> Geranylgeranyl diphosphate. Reaction R02061.

## Lysine biosynthesis, DAP aminotransferase pathway, aspartate => lysine (module M00527, partly present)
Step 1: L-Aspartate <=> 4-Phospho-L-aspartate. Reaction R00480 (lysC, thrA, I6G31_09225), as in step 1 of module M00018.
Step 2: 4-Phospho-L-aspartate <=> L-Aspartate 4-semialdehyde. Reaction R02291 (asd), as in step 2 of module M00018.
Step 3: L-Aspartate 4-semialdehyde <=> (2S,4S)-4-Hydroxy-2,3,4,5-tetrahydrodipicolinate. L-Aspartate 4-semialdehyde + Pyruvate <=> (2S,4S)-4-Hydroxy-2,3,4,5-tetrahydrodipicolinate + H2O (R10147, EC 4.3.3.7). Catalysed by 4-hydroxy-tetrahydrodipicolinate synthase: I6G31_10515, dapA (I6G31_17030).
Step 4: (2S,4S)-4-Hydroxy-2,3,4,5-tetrahydrodipicolinate <=> 2,3,4,5-Tetrahydrodipicolinate. 2,3,4,5-Tetrahydrodipicolinate + NAD+ + H2O <=> (2S,4S)-4-Hydroxy-2,3,4,5-tetrahydrodipicolinate + NADH + H+ (R04198, EC 1.17.1.8). Catalysed by 4-hydroxy-tetrahydrodipicolinate reductase: dapB (I6G31_06375). Alternatively: 2,3,4,5-Tetrahydrodipicolinate + NADP+ + H2O <=> (2S,4S)-4-Hydroxy-2,3,4,5-tetrahydrodipicolinate + NADPH + H+ (R04199, EC 1.17.1.8). Catalysed by 4-hydroxy-tetrahydrodipicolinate reductase: dapB.
Step 5: 2,3,4,5-Tetrahydrodipicolinate <=> LL-2,6-Diaminoheptanedioate. Reaction R07613.
Step 6: LL-2,6-Diaminoheptanedioate <=> meso-2,6-Diaminoheptanedioate (R02735, EC 5.1.1.7). Catalysed by diaminopimelate epimerase: dapF (I6G31_08295).
Step 7: meso-2,6-Diaminoheptanedioate <=> L-Lysine. meso-2,6-Diaminoheptanedioate <=> L-Lysine + CO2 (R00451, EC 4.1.1.20). Catalysed by diaminopimelate decarboxylase: lysA (I6G31_05040).

## Ornithine-ammonia cycle (module M00978, partly present)
Step 1: Ammonia <=> L-Glutamine. ATP + L-Glutamate + Ammonia <=> ADP + Orthophosphate + L-Glutamine (R00253, EC 6.3.1.2). Catalysed by glutamine synthetase: glnA (I6G31_10725).
Step 2: L-Glutamine <=> Carbamoyl phosphate. 2 ATP + L-Glutamine + HCO3- + H2O <=> 2 ADP + Orthophosphate + L-Glutamate + Carbamoyl phosphate (R00575, EC 6.3.5.5). Catalysed by carbamoyl-phosphate synthase large subunit: carB (I6G31_06365); carbamoyl-phosphate synthase small subunit: carA (I6G31_06370).
Step 3: Carbamoyl phosphate <=> L-Citrulline. Carbamoyl phosphate + L-Ornithine <=> Orthophosphate + L-Citrulline (R01398, EC 2.1.3.3). Catalysed by ornithine carbamoyltransferase: argF (I6G31_07505), argF (I6G31_07715).
Step 4: L-Citrulline <=> N-(L-Arginino)succinate. ATP + L-Citrulline + L-Aspartate <=> AMP + Diphosphate + N-(L-Arginino)succinate (R01954, EC 6.3.4.5). Catalysed by argininosuccinate synthase: I6G31_09150.
Step 5: N-(L-Arginino)succinate <=> L-Arginine. N-(L-Arginino)succinate <=> Fumarate + L-Arginine (R01086, EC 4.3.2.1). Catalysed by argininosuccinate lyase: argH (I6G31_09145).
Step 6: L-Arginine <=> CO2 + Ammonia. Reaction R13308.

## Trehalose biosynthesis, D-glucose-1P => trehalose (module M00565, partly present)
Step 1: D-Glucose 1-phosphate <=> ADP-glucose. ATP + D-Glucose 1-phosphate <=> Diphosphate + ADP-glucose (R00948, EC 2.7.7.27). Catalysed by glucose-1-phosphate adenylyltransferase: glgC (I6G31_00860).
Step 2: ADP-glucose <=> Amylose. ADP-glucose + Amylose <=> ADP + Amylose (R02421, EC 2.4.1.21). Catalysed by starch synthase: glgA (I6G31_00855).
Step 3: Amylose <=> Starch (R02110, EC 2.4.1.18). Catalysed by 1,4-alpha-glucan branching enzyme: glgB (I6G31_00870).
Step 4: Starch <=> Maltodextrin. Reaction R11261.
Step 5: Maltodextrin <=> 1-alpha-D-[(1->4)-alpha-D-Glucosyl](n-1)-alpha-D-glucopyranoside. Reaction R01824.
Step 6: 1-alpha-D-[(1->4)-alpha-D-Glucosyl](n-1)-alpha-D-glucopyranoside <=> alpha,alpha-Trehalose. Reaction R11256.

## dTDP-L-Rha biosynthesis, Glc-1P => dTDP-L-Rha (module M00793, partly present)
Step 1: D-Glucose 1-phosphate <=> dTDP-glucose. dTTP + D-Glucose 1-phosphate <=> Diphosphate + dTDP-glucose (R02328, EC 2.7.7.24). Catalysed by glucose-1-phosphate thymidylyltransferase: rfbA (I6G31_08390).
Step 2: dTDP-glucose <=> dTDP-4-oxo-6-deoxy-D-glucose. dTDP-glucose <=> dTDP-4-oxo-6-deoxy-D-glucose + H2O (R06513, EC 4.2.1.46). Catalysed by dTDP-glucose 4,6-dehydratase: rffG (I6G31_08395).
Step 3: dTDP-4-oxo-6-deoxy-D-glucose <=> dTDP-4-dehydro-beta-L-rhamnose. Reaction R06514.
Step 4: dTDP-4-dehydro-beta-L-rhamnose <=> dTDP-L-rhamnose. Reaction R02777.

## Further reactions
3-Oxo-OPC8-CoA <=> OPC6-CoA. OPC6-CoA + Acetyl-CoA <=> CoA + 3-Oxo-OPC8-CoA (R07891, EC 2.3.1.16). Catalysed by acetyl-CoA acyltransferase: fadA (I6G31_07350), fadI (I6G31_15830).
3-Oxo-OPC6-CoA <=> OPC4-CoA. OPC4-CoA + Acetyl-CoA <=> CoA + 3-Oxo-OPC6-CoA (R07895, EC 2.3.1.16). Catalysed by acetyl-CoA acyltransferase: fadA, fadI.
3-Oxo-OPC4-CoA <=> (+)-7-Isojasmonic acid CoA. (+)-7-Isojasmonic acid CoA + Acetyl-CoA <=> CoA + 3-Oxo-OPC4-CoA (R07899, EC 2.3.1.16). Catalysed by acetyl-CoA acyltransferase: fadA, fadI.
Acetyl-CoA <=> Acetoacetyl-CoA. 2 Acetyl-CoA <=> CoA + Acetoacetyl-CoA (R00238, EC 2.3.1.16). Catalysed by acetyl-CoA acyltransferase: fadA, fadI.
trans-Anhydromevalonate 5-phosphate <=> Isopentenyl phosphate. trans-Anhydromevalonate 5-phosphate <=> Isopentenyl phosphate + CO2 (R12895, EC 4.1.1.126). Catalysed by flavin prenyltransferase: I6G31_15955.
2-Phosphoglycolate <=> Glycolate. 2-Phosphoglycolate + H2O <=> Glycolate + Orthophosphate (R01334, EC 3.1.3.18). Catalysed by phosphoglycolate phosphatase: I6G31_10010.
Hydrogen peroxide <=> Oxygen. 2 Hydrogen peroxide <=> Oxygen + 2 H2O (R00009, EC 1.11.1.6). Catalysed by catalase: I6G31_16165.
Glycine <=> L-Serine. 5,10-Methylenetetrahydrofolate + Glycine + H2O <=> Tetrahydrofolate + L-Serine (R00945, EC 2.1.2.1). Catalysed by glycine hydroxymethyltransferase: I6G31_15105.
Hydroxypyruvate <=> D-Glycerate. D-Glycerate + NAD+ <=> Hydroxypyruvate + NADH + H+ (R01388, EC 1.1.1.81). Catalysed by glyoxylate/hydroxypyruvate reductase: ghrA (I6G31_00240).
Hydroxypyruvate <=> D-Glycerate. D-Glycerate + NADP+ <=> Hydroxypyruvate + NADPH + H+ (R01392, EC 1.1.1.79, 1.1.1.81). Catalysed by glyoxylate/hydroxypyruvate reductase: ghrA.
Glycine <=> Ammonia. Glycine + Tetrahydrofolate + NAD+ <=> 5,10-Methylenetetrahydrofolate + Ammonia + CO2 + NADH + H+ (R01221, EC 1.4.1.27). Catalysed by glycine cleavage system P protein (glycine dehydrogenase): gcvP (I6G31_14600); dihydrolipoyl dehydrogenase: lpdA (I6G31_14495); glycine cleavage system T protein (aminomethyltransferase): gcvT (I6G31_14590); glycine cleavage system H protein: gcvH (I6G31_14595).
3,4-Dihydroxy-L-phenylalanine <=> 4,5-seco-Dopa. 3,4-Dihydroxy-L-phenylalanine + Oxygen <=> 4,5-seco-Dopa (R08836, EC 1.13.11.-). Catalysed by 4,5-DOPA dioxygenase extradiol: ygiD (I6G31_12595).
Anthraniloyl-CoA <=> 2-Methylquinolin-4-ol. Anthraniloyl-CoA + 2 Malonyl-CoA <=> 2-Methylquinolin-4-ol + 3 CO2 + 3 CoA (R12049, EC 2.3.1.-). Catalysed by acyl carrier protein: acpP (I6G31_02860).
Indoleglycerol phosphate <=> Indole. Indoleglycerol phosphate <=> Indole + D-Glyceraldehyde 3-phosphate (R02340, EC 4.2.1.20). Catalysed by tryptophan synthase alpha chain: trpA; tryptophan synthase beta chain: trpB.
L-Methionine <=> S-Adenosyl-L-methionine. Orthophosphate + Diphosphate + S-Adenosyl-L-methionine <=> ATP + L-Methionine + H2O (R00177, EC 2.5.1.6). Catalysed by S-adenosylmethionine synthetase: metK (I6G31_14260).
Prephenate <=> L-Arogenate. Oxaloacetate + L-Arogenate <=> L-Aspartate + Prephenate (R01731, EC 2.6.1.57). Catalysed by aromatic-amino-acid transaminase: I6G31_11405.
L-Arogenate <=> L-Phenylalanine. L-Arogenate <=> L-Phenylalanine + H2O + CO2 (R00691, EC 4.2.1.51). Catalysed by chorismate mutase / prephenate dehydratase: pheA.
L-Glutamate + L-Cysteine => gamma-L-Glutamyl-L-cysteine. ATP + L-Glutamate + L-Cysteine <=> ADP + Orthophosphate + gamma-L-Glutamyl-L-cysteine (R00894, EC 6.3.2.2). Catalysed by glutamate---cysteine ligase: I6G31_04865.
trans,trans-Farnesyl diphosphate <=> di-trans,poly-cis-Undecaprenyl diphosphate. trans,trans-Farnesyl diphosphate + 8 Isopentenyl diphosphate <=> di-trans,poly-cis-Undecaprenyl diphosphate + 8 Diphosphate (R06447, EC 2.5.1.31). Catalysed by undecaprenyl diphosphate synthase: ispU (I6G31_12945).
trans,trans-Farnesyl diphosphate <=> all-trans-Octaprenyl diphosphate. trans,trans-Farnesyl diphosphate + 5 Isopentenyl diphosphate <=> all-trans-Octaprenyl diphosphate + 5 Diphosphate (R09248, EC 2.5.1.90). Catalysed by octaprenyl-diphosphate synthase: ispB (I6G31_07960).
Acyl-carrier protein + Malonyl-CoA <=> Malonyl-[acyl-carrier protein]. Malonyl-CoA + Acyl-carrier protein <=> CoA + Malonyl-[acyl-carrier protein] (R01626, EC 2.3.1.39). Catalysed by [acyl-carrier-protein] S-malonyltransferase: fabD (I6G31_02870).
Acetyl-CoA <=> Malonyl-CoA. ATP + Acetyl-CoA + HCO3- <=> ADP + Orthophosphate + Malonyl-CoA (R00742, EC 6.4.1.2). Catalysed by acetyl-CoA carboxylase, biotin carboxylase subunit: accC (I6G31_06925); acetyl-CoA carboxylase carboxyl transferase subunit alpha: accA (I6G31_00960), accA (I6G31_13000); acetyl-CoA carboxylase carboxyl transferase subunit beta: accD (I6G31_15930); acetyl-CoA carboxylase biotin carboxyl carrier protein: accB (I6G31_06920); acetyl-CoA/propionyl-CoA/long-chain acyl-CoA carboxylase, biotin carboxylase, biotin carboxyl carrier protein: I6G31_07275.
Acetaldehyde <=> Acetate. Acetaldehyde + NAD+ + H2O <=> Acetate + NADH + H+ (R00710, EC 1.2.1.3). Catalysed by aldehyde dehydrogenase (NAD+): I6G31_14215.
Acetate <=> Acetyl-CoA. ATP + Acetate + CoA <=> AMP + Diphosphate + Acetyl-CoA (R00235, EC 6.2.1.1). Catalysed by acetyl-CoA synthetase: acs (I6G31_09990).
Propanoyl-CoA + Acetyl-CoA <=> 2-Methylacetoacetyl-CoA. Propanoyl-CoA + Acetyl-CoA <=> CoA + 2-Methylacetoacetyl-CoA (R00927, EC 2.3.1.16). Catalysed by acetyl-CoA acyltransferase: fadA, fadI.
Malonyl-CoA <=> Dodecanoyl-[acyl-carrier protein]. Malonyl-CoA + Acetyl-CoA <=> Dodecanoyl-[acyl-carrier protein] (R11671). Catalysed by 3-oxoacyl-[acyl-carrier protein] reductase: fabG (I6G31_02865), fabG (I6G31_09330); enoyl-[acyl-carrier protein] reductase I: fabI (I6G31_01575); [acyl-carrier-protein] S-malonyltransferase: fabD.
L-Aspartate <=> Oxaloacetate. L-Aspartate + 2-Oxoglutarate <=> Oxaloacetate + L-Glutamate (R00355, EC 2.6.1.1). Catalysed by aspartate aminotransferase: I6G31_03365.
Oxaloacetate <=> Phosphoenolpyruvate. ATP + Oxaloacetate <=> ADP + Phosphoenolpyruvate + CO2 (R00341, EC 4.1.1.49). Catalysed by phosphoenolpyruvate carboxykinase (ATP): pckA (I6G31_10085).
Phosphoenolpyruvate + Glycerone <=> Pyruvate + Glycerone phosphate (R01012, EC 2.7.1.121). Catalysed by phosphoenolpyruvate---glycerone phosphotransferase subunit DhaK: dhaK (I6G31_00825), dhaK (I6G31_12335).
Pyruvate <=> Phosphoenolpyruvate. ATP + Pyruvate + H2O <=> AMP + Phosphoenolpyruvate + Orthophosphate (R00199, EC 2.7.9.2). Catalysed by pyruvate, water dikinase: ppsA (I6G31_01775).
Pyruvate <=> Phosphoenolpyruvate. ATP + Pyruvate <=> ADP + Phosphoenolpyruvate (R00200, EC 2.7.1.40). Catalysed by pyruvate kinase: pyk (I6G31_00380), pykF (I6G31_01700), pyk (I6G31_12300).
Pyruvate <=> Acetyl-CoA. Pyruvate + CoA + NAD+ <=> Acetyl-CoA + CO2 + NADH + H+ (R00209, EC 1.2.1.104). Catalysed by pyruvate dehydrogenase E1 component: aceE (I6G31_14485); dihydrolipoyl dehydrogenase: lpdA; pyruvate dehydrogenase E2 component (dihydrolipoyllysine-residue acetyltransferase): aceF (I6G31_14490).
4-Coumarate <=> 4-Hydroxystyrene. 4-Coumarate <=> 4-Hydroxystyrene + CO2 (R02952, EC 4.1.1.102). Catalysed by flavin prenyltransferase: I6G31_15955.
L-Tyrosine <=> 3-(4-Hydroxyphenyl)pyruvate. L-Tyrosine + 2-Oxoglutarate <=> 3-(4-Hydroxyphenyl)pyruvate + L-Glutamate (R00734, EC 2.6.1.1, 2.6.1.57, 2.6.1.9). Catalysed by aspartate aminotransferase: I6G31_03365; histidinol-phosphate aminotransferase: hisC, I6G31_17560; aromatic-amino-acid transaminase: I6G31_11405.
Dimethylallyl diphosphate <=> tRNA containing 6-isopentenyladenosine. Dimethylallyl diphosphate + tRNA adenine <=> Diphosphate + tRNA containing 6-isopentenyladenosine (R01122, EC 2.5.1.75). Catalysed by tRNA dimethylallyltransferase: miaA (I6G31_08160).
Dimethylallyl diphosphate <=> 1-Hydroxy-2-methyl-2-butenyl 4-diphosphate. Dimethylallyl diphosphate + 2 Oxidized ferredoxin + H2O <=> 1-Hydroxy-2-methyl-2-butenyl 4-diphosphate + 2 Reduced ferredoxin + 2 H+ (R08210, EC 1.17.7.4). Catalysed by 4-hydroxy-3-methylbut-2-en-1-yl diphosphate reductase: ispH.
(S)-2-Acetolactate <=> (R)-Acetoin. (S)-2-Acetolactate <=> (R)-Acetoin + CO2 (R02948, EC 4.1.1.5). Catalysed by acetolactate decarboxylase: budA (I6G31_00130).
L-Valine <=> 3-Methyl-2-oxobutanoic acid. L-Valine + Pyruvate <=> 3-Methyl-2-oxobutanoic acid + L-Alanine (R01215, EC 2.6.1.66). Catalysed by valine--pyruvate aminotransferase: I6G31_10830; alanine-synthesizing transaminase: I6G31_16045.
2-Oxoglutarate <=> Succinyl-CoA. 2-Oxoglutarate + CoA + NAD+ <=> Succinyl-CoA + CO2 + NADH + H+ (R08549, EC 1.2.1.105). Catalysed by 2-oxoglutarate dehydrogenase E1 component: sucA (I6G31_04295); dihydrolipoyl dehydrogenase: lpdA; 2-oxoglutarate dehydrogenase E2 component (dihydrolipoamide succinyltransferase): odhB (I6G31_04290).
L-Glutamate <=> 2-Oxoglutarate. 2 L-Glutamate + NADP+ <=> L-Glutamine + 2-Oxoglutarate + NADPH + H+ (R00114, EC 1.4.1.13). Catalysed by glutamate synthase (NADPH) large chain: gltB (I6G31_06685); glutamate synthase (NADPH) small chain: I6G31_06690.
L-Glutamate <=> L-Glutamyl 5-phosphate. ATP + L-Glutamate <=> ADP + L-Glutamyl 5-phosphate (R00239, EC 2.7.2.11). Catalysed by glutamate 5-kinase: proB (I6G31_04935).
L-Glutamate <=> N-Acetyl-L-glutamate. Acetyl-CoA + L-Glutamate <=> CoA + N-Acetyl-L-glutamate (R00259, EC 2.3.1.1). Catalysed by amino-acid N-acetyltransferase: argA (I6G31_12795).
N-Acetyl-L-glutamate <=> N-Acetyl-L-glutamate 5-phosphate. ATP + N-Acetyl-L-glutamate <=> ADP + N-Acetyl-L-glutamate 5-phosphate (R02649, EC 2.7.2.8). Catalysed by acetylglutamate kinase: argB (I6G31_09155).
Uroporphyrinogen I <=> Coproporphyrinogen I. Uroporphyrinogen I <=> Coproporphyrinogen I + 4 CO2 (R04972, EC 4.1.1.37). Catalysed by uroporphyrinogen decarboxylase: hemE.
Heme <=> Heme O. Heme + H2O + trans,trans-Farnesyl diphosphate <=> Heme O + Diphosphate (R07411, EC 2.5.1.141). Catalysed by heme o synthase: cyoE (I6G31_06015).
3-Phospho-D-glycerate <=> 3-Phospho-D-glyceroyl phosphate. ATP + 3-Phospho-D-glycerate <=> ADP + 3-Phospho-D-glyceroyl phosphate (R01512, EC 2.7.2.3). Catalysed by phosphoglycerate kinase: pgk (I6G31_05390).
3-Phospho-D-glycerate <=> 3-Phosphonooxypyruvate. 3-Phospho-D-glycerate + NAD+ <=> 3-Phosphonooxypyruvate + NADH + H+ (R01513, EC 1.1.1.95). Catalysed by D-3-phosphoglycerate dehydrogenase / 2-oxoglutarate reductase: serA (I6G31_14535).
L-Serine <=> Pyruvate. L-Serine <=> Pyruvate + Ammonia (R00220, EC 4.3.1.17, 4.3.1.19). Catalysed by L-serine dehydratase: I6G31_03685, I6G31_16815; threonine dehydratase: ilvA (I6G31_08465).
L-Serine <=> O-Phospho-L-serine. O-Phospho-L-serine + H2O <=> L-Serine + Orthophosphate (R00582, EC 3.1.3.3). Catalysed by phosphoserine phosphatase: serB (I6G31_12155).
O-Phospho-L-serine <=> 3-Phosphonooxypyruvate. O-Phospho-L-serine + 2-Oxoglutarate <=> 3-Phosphonooxypyruvate + L-Glutamate (R04173, EC 2.6.1.52). Catalysed by phosphoserine aminotransferase: serC (I6G31_03480).
L-Cystathionine <=> L-Homocysteine. L-Cystathionine + H2O <=> L-Homocysteine + Ammonia + Pyruvate (R01286, EC 4.4.1.13). Catalysed by cysteine-S-conjugate beta-lyase: metC (I6G31_03950), metC (I6G31_06335); cysteine-S-conjugate beta-lyase: I6G31_01090.
L-Homocysteine <=> L-Methionine. 5-Methyltetrahydrofolate + L-Homocysteine <=> Tetrahydrofolate + L-Methionine (R00946, EC 2.1.1.13). Catalysed by 5-methyltetrahydrofolate--homocysteine methyltransferase: metH (I6G31_11330).
2-(2'-Methylthio)ethylmalic acid <=> 3-(2'-Methylthio)ethylmalic acid (R08620, EC 4.2.1.170). Catalysed by 3-isopropylmalate/(R)-2-methylmalate dehydratase large subunit: leuC.
2-Oxo-5-methylthiopentanoic acid <=> Homomethionine. 2-Oxo-5-methylthiopentanoic acid + L-Amino acid <=> Homomethionine + 2-Oxo acid (R08622, EC 2.6.1.-). Catalysed by branched-chain amino acid aminotransferase: ilvE.
L-Homocysteine <=> L-Methionine. 5-Methyltetrahydropteroyltri-L-glutamate + L-Homocysteine <=> Tetrahydropteroyltri-L-glutamate + L-Methionine (R04405, EC 2.1.1.14). Catalysed by 5-methyltetrahydropteroyltriglutamate--homocysteine methyltransferase: metE (I6G31_07435).
D-Glycerate <=> 2-Phospho-D-glycerate. D-Glycerate + ATP <=> 2-Phospho-D-glycerate + ADP (R08572, EC 2.7.1.165). Catalysed by glycerate 2-kinase: I6G31_07030.
2-Phospho-D-glycerate <=> Phosphoenolpyruvate. 2-Phospho-D-glycerate <=> Phosphoenolpyruvate + H2O (R00658, EC 4.2.1.11). Catalysed by enolase 1/2/3: eno (I6G31_05445).
2-Phospho-D-glycerate <=> 3-Phospho-D-glycerate (R01518, EC 5.4.2.11). Catalysed by 2,3-bisphosphoglycerate-dependent phosphoglycerate mutase: gpmA (I6G31_04180); 2,3-bisphosphoglycerate-dependent phosphoglycerate mutase: gpmB (I6G31_06495).
Ammonia <=> Carbamoyl phosphate. ATP + Ammonia + HCO3- <=> ADP + Carbamoyl phosphate + H2O (R00150, EC 2.7.2.2). Catalysed by carbamate kinase: I6G31_06980, arcC (I6G31_07500), I6G31_13410.
Ammonia <=> L-Glutamine. L-Glutamine + H2O <=> L-Glutamate + Ammonia (R00256, EC 3.5.1.2, 6.3.5.5). Catalysed by glutaminase: glsB (I6G31_05130); carbamoyl-phosphate synthase large subunit: carB; carbamoyl-phosphate synthase small subunit: carA.
L-Proline <=> (S)-1-Pyrroline-5-carboxylate. L-Proline + NAD+ <=> (S)-1-Pyrroline-5-carboxylate + NADH + H+ (R01248, EC 1.5.1.2). Catalysed by pyrroline-5-carboxylate reductase: I6G31_05100.
L-Proline <=> (S)-1-Pyrroline-5-carboxylate. L-Proline + NADP+ <=> (S)-1-Pyrroline-5-carboxylate + NADPH + H+ (R01251, EC 1.5.1.2). Catalysed by pyrroline-5-carboxylate reductase: I6G31_05100.
L-Proline <=> (S)-1-Pyrroline-5-carboxylate. L-Proline + Quinone <=> (S)-1-Pyrroline-5-carboxylate + Hydroquinone (R01253, EC 1.5.5.2). Catalysed by RHH-type transcriptional regulator, proline utilization regulon repressor / proline dehydrogenase / delta 1-pyrroline-5-carboxylate dehydrogenase: putA (I6G31_16720).
ATP + Glycerol <=> ADP + sn-Glycerol 3-phosphate (R00847, EC 2.7.1.30). Catalysed by glycerol kinase: glpK (I6G31_09290).
Links Glycerol and Glycerone. Glycerol + NAD+ <=> Glycerone + NADH + H+ (R01034, EC 1.1.1.6). Catalysed by glycerol dehydrogenase: I6G31_07090, I6G31_11290.
Links D-Glyceraldehyde and D-Glycerate. D-Glyceraldehyde + NAD+ + H2O <=> D-Glycerate + NADH + H+ (R01752, EC 1.2.1.3). Catalysed by aldehyde dehydrogenase (NAD+): I6G31_14215.
Links Triacylglycerol and 1,2-Diacyl-sn-glycerol. Triacylglycerol + H2O <=> 1,2-Diacyl-sn-glycerol + Fatty acid (R02250, EC 3.1.1.3). Catalysed by triacylglycerol lipase: I6G31_02095.
CDP-diacylglycerol <=> Phosphatidylserine. CDP-diacylglycerol + L-Serine <=> CMP + Phosphatidylserine (R01800, EC 2.7.8.8). Catalysed by CDP-diacylglycerol---serine O-phosphatidyltransferase: pssA (I6G31_04745).
Phosphatidylserine <=> Phosphatidylethanolamine. Phosphatidylserine <=> Phosphatidylethanolamine + CO2 (R02055, EC 4.1.1.65). Catalysed by phosphatidylserine decarboxylase: psd (I6G31_08205).
Phosphatidate <=> CDP-diacylglycerol. CTP + Phosphatidate <=> Diphosphate + CDP-diacylglycerol (R01799, EC 2.7.7.41). Catalysed by phosphatidate cytidylyltransferase: cdsA (I6G31_12950), I6G31_13430.
Phosphatidate <=> 1-Acyl-sn-glycerol 3-phosphate. Phosphatidate + CoA <=> 1-Acyl-sn-glycerol 3-phosphate + Acyl-CoA (R02241, EC 2.3.1.51). Catalysed by 1-acyl-sn-glycerol-3-phosphate acyltransferase: I6G31_12640.
1,2-Diacyl-sn-glycerol <=> Phosphatidate. ATP + 1,2-Diacyl-sn-glycerol <=> ADP + Phosphatidate (R02240, EC 2.7.1.107). Catalysed by diacylglycerol kinase (ATP): I6G31_11365.
